# Carbon fixation pathways in prokaryotes - Corynebacterium ulcerans BR-AD22
KEGG pathway cul00720
Organism: Corynebacterium ulcerans BR-AD22 (Prokaryotes > Bacteria > Actinomycetota > Corynebacterium)
Projected from a reference pathway through KEGG orthologs, so not all of it need apply to this organism.
Class: Metabolism > Energy metabolism

Carbon fixation is an important pathway for autotrophs living in various environments. Plants and cyanobacteria fix CO2 as organic compounds using solar energy mainly by the reductive pentose phosphate cycle (also called Calvin cycle, Calvin-Benson cycle, or Calvin-Benson-Bassham cycle). There are, at least, five additional carbon fixation pathways known to exist in autotrophic bacteria and archaea, which differ in reducing compounds, energy source, and oxygen sensitivity of enzymes. (i) The reductive citric acid cycle (Arnon-Buchanan cycle) is found in microaerophiles and anaerobes, such as green sulfur bacteria. In one complete turn of this cycle, four molecules of CO2 are fixed by the enzymes that are sensitive to oxygen, resulting in the production of one molecule of oxaloacetate, which is itself an intermediate of the cycle. (ii) The reductive acetyl-CoA pathway (Wood-Ljungdahl pathway) is found in strictly anaerobic bacteria and archaea (Proteobacteria, Planctomycetes, Spirochaetes, and Euryarchaeota), some of which are methane-forming. A bifunctional enzyme, carbon monoxide dehydrogenase/acetyl-CoA synthase, catalyzes the reactions from CO2 to CO and from CO2 to a methyl group, and then to generate acetyl-CoA. (iii) The 3-hydroxypropionate bicycle is found in some green non-sulphur bacteria of the family Chloroflexaceae. In one complete turn of this bicycle, three molecules of bicarbonate are converted into one molecule of pyruvate. In addition, this bicycle provides the secondary benefit of useful intermediates for biosynthesis: acetyl-CoA, glyoxylate, and succinyl-CoA. (iv) The hydroxypropionate-hydroxybutyrate cycle is found in aerobic Crenarchaeota, Acidianus, Metallosphaera, and Sulfolobales. Some of the intermediates and the carboxylation reactions are the same as in the 3-hydroxypropionate bicycle. One complete turn of this cycle generates two molecules of acetyl-CoA, one of which is reutilized in the the cycle and the other is removed for cell material biosynthesis. (v) The dicarboxylate-hydroxybutyrate cycle was named after its intermediates: succinate (a kind of dicarboxylate) and hydroxybutyrate. This cycle has been found only in Ignicoccus hospitals, a strictly anaerobic hyperthermophilic archaea. Recent genome study suggests that this cycle may exist in Desulfurococcales (to which Ignicoccus belongs) and Thermoproteales (a taxon close to the origin of archaea). The first half of the cycle, from acetyl-CoA to succinate-CoA, corresponds to the reductive citric acid cycle and the latter half of the cycle, from succinate-CoA to two molecules of acetyl-CoA, corresponds to the hydroxypropionate-hydroxybutyrate cycle.

Phosphate acetyltransferase-acetate kinase pathway, acetyl-CoA => acetate (module M00579, complete in this genome):
1) Acetyl-CoA <=> Acetyl phosphate. Acetyl-CoA + Orthophosphate <=> CoA + Acetyl phosphate (R00230, EC 2.3.1.8). Catalysed by phosphate acetyltransferase: pta (CULC22_02066).
2) Acetyl phosphate <=> Acetate. ATP + Acetate <=> ADP + Acetyl phosphate (R00315, EC 2.7.2.1). Catalysed by acetate kinase: ack (CULC22_02065).

Reductive citrate cycle (Arnon-Buchanan cycle) (module M00173, partly present):
1) Acetyl-CoA => Pyruvate. Reaction R01196 or R10866. No gene is listed for this step.
2) Pyruvate => Phosphoenolpyruvate. Reaction R00199 or R00206. No gene is listed for this step.
3) Phosphoenolpyruvate => Oxaloacetate. Orthophosphate + Oxaloacetate <=> H2O + Phosphoenolpyruvate + CO2 (R00345, EC 4.1.1.31). Catalysed by phosphoenolpyruvate carboxylase: ppc (CULC22_01219).
* Alternative to steps 2-3: Pyruvate => Oxaloacetate. ATP + Pyruvate + HCO3- <=> ADP + Orthophosphate + Oxaloacetate (R00344, EC 6.4.1.1). Catalysed by pyruvate carboxylase: CULC22_00529.
4) Oxaloacetate => (S)-Malate. (S)-Malate + NAD+ <=> Oxaloacetate + NADH + H+ (R00342, EC 1.1.1.37). Catalysed by malate dehydrogenase: mdh (CULC22_01752).
5) (S)-Malate <=> Fumarate. (S)-Malate <=> Fumarate + H2O (R01082, EC 4.2.1.2). Catalysed by fumarate hydratase, class II: fum (CULC22_00795).
6) Fumarate <=> Succinate. Quinone + Succinate <=> Hydroquinone + Fumarate (R02164, EC 1.3.5.1). Catalysed by succinate dehydrogenase flavoprotein subunit: sdhA (CULC22_00290); succinate dehydrogenase iron-sulfur subunit: sdhB (CULC22_00291); succinate dehydrogenase cytochrome b subunit: sdhC (CULC22_00289).
7) Succinate => Succinyl-CoA. Reaction R00405. No gene is listed for this step.
8) Succinyl-CoA => 2-Oxoglutarate. Reaction R01197. No gene is listed for this step.
9) 2-Oxoglutarate => Isocitrate. Isocitrate + NADP+ <=> 2-Oxoglutarate + CO2 + NADPH + H+ (R00267, EC 1.1.1.42). Catalysed by isocitrate dehydrogenase: icd (CULC22_00510).
10) Isocitrate => cis-Aconitate. Isocitrate <=> cis-Aconitate + H2O (R01900, EC 4.2.1.3). Catalysed by aconitate hydratase: acn (CULC22_01150).
11) cis-Aconitate => Citrate. Citrate <=> cis-Aconitate + H2O (R01325, EC 4.2.1.3). Catalysed by aconitate hydratase: acn.
12) Citrate => (3S)-Citryl-CoA. Reaction R01322. No gene is listed for this step.
13) (3S)-Citryl-CoA => Oxaloacetate + Acetyl-CoA. Reaction R00354. No gene is listed for this step.

Further reactions:
* (S)-Methylmalonyl-CoA => (R)-Methylmalonyl-CoA. (R)-Methylmalonyl-CoA <=> (S)-Methylmalonyl-CoA (R02765, EC 5.1.99.1). Catalysed by methylmalonyl-CoA/ethylmalonyl-CoA epimerase: CULC22_00915.
* (R)-Methylmalonyl-CoA <=> Succinyl-CoA (R00833, EC 5.4.99.2). Catalysed by methylmalonyl-CoA mutase: CULC22_01139, mutA (CULC22_01140).
* Formate + Tetrahydrofolate => 10-Formyltetrahydrofolate. Tetrahydrofolate + Formate + ATP <=> ADP + Orthophosphate + 10-Formyltetrahydrofolate (R00943, EC 6.3.4.3). Catalysed by formate--tetrahydrofolate ligase: fhs (CULC22_01116).
* 10-Formyltetrahydrofolate => 5,10-Methenyltetrahydrofolate. 5,10-Methenyltetrahydrofolate + H2O <=> 10-Formyltetrahydrofolate + H+ (R01655, EC 3.5.4.9). Catalysed by methylenetetrahydrofolate dehydrogenase (NADP+) / methenyltetrahydrofolate cyclohydrolase: folD (CULC22_00499).
* 5,10-Methenyltetrahydrofolate => 5,10-Methylenetetrahydrofolate. 5,10-Methylenetetrahydrofolate + NADP+ <=> 5,10-Methenyltetrahydrofolate + NADPH (R01220, EC 1.5.1.5). Catalysed by methylenetetrahydrofolate dehydrogenase (NADP+) / methenyltetrahydrofolate cyclohydrolase: folD.
* 5,10-Methylenetetrahydrofolate => 5-Methyltetrahydrofolate. 5-Methyltetrahydrofolate + NAD+ <=> 5,10-Methylenetetrahydrofolate + NADH + H+ (R07168, EC 1.5.1.54). Catalysed by methylenetetrahydrofolate reductase (NADH): metF (CULC22_01526).

Modules complete in this genome:
* Phosphate acetyltransferase-acetate kinase pathway, acetyl-CoA => acetate (M00579)
